One subsystem of SRR9205555.asm1 (Gibbons-Lab/2021_microbiome_course_data), a genome-scale metabolic model of an organism or community that the file does not name: 157 reactions and 90 genes.
The model file names no subsystems; reactions are grouped by the subsystem or pathway that their identifiers have in BiGG, VMH, KEGG or MetaCyc, so a group may be only a fragment of its pathway.

1. 2 Phosphoglycolate transport inout via proton symport
   2-Phosphoglycolate [extracellular space] + H+ [extracellular space] ⇌ 2-Phosphoglycolate [cytosol] + H+ [cytosol]

2. 3 methylbutanoic acid transport H symport
   3 methylbutanoic acid [cytosol] + H+ [cytosol] ⇌ 3 methylbutanoic acid [extracellular space] + H+ [extracellular space]

3. Trans-4-Hydroxy-L-proline transport (transport mechanism unknown - evidence from biolog data)
   Trans 4 Hydroxy L proline [extracellular space] ⇌ Trans 4 Hydroxy L proline [cytosol]

4. 5 Methylthio D ribose transport inout via proton symport
   5-Methylthio-D-ribose [extracellular space] + H+ [extracellular space] → 5-Methylthio-D-ribose [cytosol] + H+ [cytosol]

5. Acetoacetate transport (transport mechanism unknown - evidence from biolog data)
   Acetoacetate [extracellular space] ⇌ Acetoacetate [cytosol]

6. Dipeptide transport via ABC system ala-gln
   Ala-Gln [extracellular space] + ATP [cytosol] + H2O [cytosol] → ADP [cytosol] + Ala-Gln [cytosol] + H+ [cytosol] + Phosphate [cytosol]
   Genes: k141_284_48

7. Dipeptide transport via ABC system ala-gly
   L-alanylglycine [extracellular space] + ATP [cytosol] + H2O [cytosol] → ADP [cytosol] + L-alanylglycine [cytosol] + H+ [cytosol] + Phosphate [cytosol]
   Genes: k141_284_48

8. Dipeptide transport via ABC system ala-his
   Ala-His [extracellular space] + ATP [cytosol] + H2O [cytosol] → ADP [cytosol] + Ala-His [cytosol] + H+ [cytosol] + Phosphate [cytosol]
   Genes: k141_284_48

9. Dipeptide transport via ABC system ala-leu
   Ala-Leu [extracellular space] + ATP [cytosol] + H2O [cytosol] → ADP [cytosol] + Ala-Leu [cytosol] + H+ [cytosol] + Phosphate [cytosol]
   Genes: k141_284_48

10. Dipeptide transport via ABC system ala-thr
   Ala-L-Thr-L [extracellular space] + ATP [cytosol] + H2O [cytosol] → ADP [cytosol] + Ala-L-Thr-L [cytosol] + H+ [cytosol] + Phosphate [cytosol]
   Genes: k141_284_48

11. L-alanine transport via ABC system
   L-Alanine [extracellular space] + ATP [cytosol] + H2O [cytosol] → ADP [cytosol] + L-Alanine [cytosol] + H+ [cytosol] + Phosphate [cytosol]
   Genes: k141_329_76 or k141_413_288 or k141_494_61 or k141_536_22

12. L-arabinose transport via proton symport
   L-Arabinose [extracellular space] + H+ [extracellular space] → L-Arabinose [cytosol] + H+ [cytosol]
   Genes: k141_317_111 or k141_494_244

13. L asparagine reversible transport via proton symport
   L-Asparagine [extracellular space] + H+ [extracellular space] → L-Asparagine [cytosol] + H+ [cytosol]
   Genes: k141_480_161

14. L-aspartate transport via ABC system, EC 3.6.3.21
   L-Aspartate [extracellular space] + ATP [cytosol] + H2O [cytosol] → ADP [cytosol] + L-Aspartate [cytosol] + H+ [cytosol] + Phosphate [cytosol]
   Genes: k141_413_288 or k141_494_61 or k141_536_22

15. L aspartate reversible transport via proton symport
   L-Aspartate [extracellular space] + H+ [extracellular space] → L-Aspartate [cytosol] + H+ [cytosol]
   Genes: k141_480_161

16. Biotin ABC transporter
   ATP [cytosol] + Biotin [extracellular space] + H2O [cytosol] → ADP [cytosol] + Biotin [cytosol] + H+ [cytosol] + Phosphate [cytosol]
   Genes: k141_343_19

17. Calcium efflux  via ABC system, EC 3.6.3.8
   ATP [cytosol] + Calcium [cytosol] + H2O [cytosol] → ADP [cytosol] + Calcium [extracellular space] + H+ [cytosol] + Phosphate [cytosol]
   Genes: k141_494_91

18. Cadmium transport out via ABC system, EC 3.6.3.3, 3.6.3.46
   ATP [cytosol] + Cadmium [cytosol] + H2O [cytosol] → ADP [cytosol] + Cadmium [extracellular space] + H+ [cytosol] + Phosphate [cytosol]
   Genes: k141_494_76 or k141_541_265

19. Choline transport via ABC system
   ATP [cytosol] + Choline [extracellular space] + H2O [cytosol] → ADP [cytosol] + Choline [cytosol] + H+ [cytosol] + Phosphate [cytosol]
   Genes: k141_279_13 or (k141_279_13 and k141_288_21)

20. Choline sulfate transport in via ABC system
   ATP [cytosol] + Choline sulfate [extracellular space] + H2O [cytosol] → ADP [cytosol] + Choline sulfate [cytosol] + H+ [cytosol] + Phosphate [cytosol]
   Genes: k141_279_13

21. COAt
   Coenzyme A [extracellular space] ⇌ Coenzyme A [cytosol]

22. L-carnitine transport via ABC system
   ATP [cytosol] + L-Carnitine [extracellular space] + H2O [cytosol] → ADP [cytosol] + L-Carnitine [cytosol] + H+ [cytosol] + Phosphate [cytosol]
   Genes: k141_279_13

23. L-cysteine transport via ABC system, EC 3.6.3.21
   ATP [cytosol] + L-Cysteine [extracellular space] + H2O [cytosol] → ADP [cytosol] + L-Cysteine [cytosol] + H+ [cytosol] + Phosphate [cytosol]
   Genes: k141_413_288 or k141_494_61 or k141_536_22

24. Major Facilitator(MFS) TCDB:2.A.1.14.6
   Chloride [extracellular space] ⇌ Chloride [cytosol]
   Genes: k141_77_57

25. D-alanine transport via proton symport
   D-Alanine [extracellular space] + H+ [extracellular space] → D-Alanine [cytosol] + H+ [cytosol]
   Genes: k141_160_67

26. Dipeptide transport via ABC system  ala asp
   Ala L asp L [extracellular space] + ATP [cytosol] + H2O [cytosol] → ADP [cytosol] + Ala L asp L [cytosol] + H+ [cytosol] + Phosphate [cytosol]
   Genes: k141_284_48

27. Dipeptide transport via ABC system  gly glu
   ATP [cytosol] + Gly glu L [extracellular space] + H2O [cytosol] → ADP [cytosol] + Gly glu L [cytosol] + H+ [cytosol] + Phosphate [cytosol]
   Genes: k141_284_48

28. Dipeptide transport via ABC system  met ala
   ATP [cytosol] + H2O [cytosol] + Met L ala L C8H16N2O3S [extracellular space] → ADP [cytosol] + H+ [cytosol] + Met L ala L C8H16N2O3S [cytosol] + Phosphate [cytosol]
   Genes: k141_284_48

29. Dipeptide transport via ABC system  gly asp
   ATP [cytosol] + Gly asp L [extracellular space] + H2O [cytosol] → ADP [cytosol] + Gly asp L [cytosol] + H+ [cytosol] + Phosphate [cytosol]
   Genes: k141_284_48

30. Dipeptide transport via ABC system  gly pro L
   ATP [cytosol] + Gly pro L C7H12N2O3 [extracellular space] + H2O [cytosol] → ADP [cytosol] + Gly pro L C7H12N2O3 [cytosol] + H+ [cytosol] + Phosphate [cytosol]
   Genes: k141_284_48

31. Dipeptide transport via ABC system  cgly
   ATP [cytosol] + Cys Gly [extracellular space] + H2O [cytosol] → ADP [cytosol] + Cys Gly [cytosol] + H+ [cytosol] + Phosphate [cytosol]
   Genes: k141_284_48

32. Dipeptide transport via ABC system  ala glu
   Ala L glu L [extracellular space] + ATP [cytosol] + H2O [cytosol] → ADP [cytosol] + Ala L glu L [cytosol] + H+ [cytosol] + Phosphate [cytosol]
   Genes: k141_284_48

33. Dipeptide transport via ABC system  gly asn
   ATP [cytosol] + Gly asn L [extracellular space] + H2O [cytosol] → ADP [cytosol] + Gly asn L [cytosol] + H+ [cytosol] + Phosphate [cytosol]
   Genes: k141_284_48

34. 5-Deoxy-D-ribose transport by diffusion
   5'-deoxyribose [cytosol] → 5'-deoxyribose [extracellular space]

35. D-serine transport via proton symport
   H+ [extracellular space] + D-Serine [extracellular space] → H+ [cytosol] + D-Serine [cytosol]
   Genes: k141_160_67

36. 1-deoxy-d-xyluose transport
   1-deoxy-D-xylulose [extracellular space] ⇌ 1-deoxy-D-xylulose [periplasm]

37. Iron (II) transport via ABC system
   ATP [cytosol] + Fe2+ [extracellular space] + H2O [cytosol] → ADP [cytosol] + Fe2+ [cytosol] + H+ [cytosol] + Phosphate [cytosol]
   Genes: k141_419_154 or k141_618_148 or k141_618_82 or (k141_419_154 and k141_583_14)

38. Iron (III) transport via ABC system, EC 3.6.3.30
   ATP [cytosol] + Iron (Fe3+) [extracellular space] + H2O [cytosol] → ADP [cytosol] + Iron (Fe3+) [cytosol] + H+ [cytosol] + Phosphate [cytosol]
   Genes: k141_378_11 or k141_419_154 or k141_419_155 or k141_536_22 or k141_583_13 or k141_70_164 or (k141_419_154 and k141_419_155) or (k141_419_155 and k141_536_22) or (k141_419_155 and k141_583_13) or (k141_419_155 and k141_70_164)

39. Iron  III  dicitrate transport via ABC system
   ATP [cytosol] + 2 Citrate [extracellular space] + Iron (Fe3+) [extracellular space] + H2O [cytosol] → ADP [cytosol] + 2 Citrate [cytosol] + Iron (Fe3+) [cytosol] + H+ [cytosol] + Phosphate [cytosol]
   Genes: k141_284_167 or (k141_419_154 and k141_419_155) or (k141_419_154 and k141_583_14) or (k141_419_155 and k141_70_164) or (k141_583_14 and k141_70_164)

40. D-fructose transport in via proton symport (periplasm)
   D-Fructose [periplasm] + H+ [periplasm] → D-Fructose [cytosol] + H+ [cytosol]
   Genes: k141_536_145

41. D-galactonate transport via proton symport, reversible
   D-Galactonate [extracellular space] + H+ [extracellular space] → D-Galactonate [cytosol] + H+ [cytosol]
   Genes: k141_220_69

42. Galactarate transport in via proton symport
   D Galactarate [extracellular space] + H+ [extracellular space] → D Galactarate [cytosol] + H+ [cytosol]

43. Galactitol transport via PEP:Pyr PTS
   Galactitol [extracellular space] + Phosphoenolpyruvate [cytosol] → Galactitol 1-phosphate [cytosol] + Pyruvate [cytosol]
   Genes: k141_77_184

44. Galactose transport via PTS
   D-Galactose [extracellular space] + Phosphoenolpyruvate [cytosol] ⇌ D-Galactose 6-phosphate [cytosol] + Pyruvate [cytosol]

45. D-galacturonate transport via proton symport, reversible
   D-Galacturonate [extracellular space] + H+ [extracellular space] → D-Galacturonate [cytosol] + H+ [cytosol]
   Genes: k141_220_69 or k141_77_181

46. D galactose transport in via proton symport
   D-Galactose [extracellular space] + H+ [extracellular space] → D-Galactose [cytosol] + H+ [cytosol]
   Genes: k141_317_111 or k141_413_236 or k141_618_78

47. D gluconate transport via proton symport
   D Gluconate [extracellular space] + H+ [extracellular space] → D Gluconate [cytosol] + H+ [cytosol]

48. D-gluconate transport via proton symport, reversible
   D-Gluconate [extracellular space] + H+ [extracellular space] → D-Gluconate [cytosol] + H+ [cytosol]
   Genes: k141_480_65

49. D-glucuronate transport via proton symport, reversible
   D-Glucuronate [extracellular space] + H+ [extracellular space] → D-Glucuronate [cytosol] + H+ [cytosol]
   Genes: k141_220_69 or k141_77_181

50. L-glutamine transport via ABC system, EC 3.6.3.21
   ATP [cytosol] + L-Glutamine [extracellular space] + H2O [cytosol] → ADP [cytosol] + L-Glutamine [cytosol] + H+ [cytosol] + Phosphate [cytosol]
   Genes: k141_288_145 or k141_288_21 or k141_413_288 or k141_494_61 or k141_502_79 or k141_536_22

51. Glucan transport via ATP transporter
   ATP [cytosol] + Beta-1,3/1,4-glucan (Barley, n=6, Glc beta1->3,4 Glc) [extracellular space] + H2O [cytosol] → ADP [cytosol] + Beta-1,3/1,4-glucan (Barley, n=6, Glc beta1->3,4 Glc) [cytosol] + H+ [cytosol] + Phosphate [cytosol]

52. Glucan transport via ATP transporter
   ATP [cytosol] + Beta-1,3/1,4-glucan (Barley, n=4, Glc beta1->3,4 Glc) [extracellular space] + H2O [cytosol] → ADP [cytosol] + Beta-1,3/1,4-glucan (Barley, n=4, Glc beta1->3,4 Glc) [cytosol] + H+ [cytosol] + Phosphate [cytosol]

53. L-glutamate transport via ABC system, EC 3.6.3.21
   ATP [cytosol] + L-Glutamate [extracellular space] + H2O [cytosol] → ADP [cytosol] + L-Glutamate [cytosol] + H+ [cytosol] + Phosphate [cytosol]
   Genes: k141_413_288 or k141_494_61 or k141_502_79 or k141_536_22

54. Glycerol 3 phosphate transport in via proton symport
   Glycerol 3-phosphate [extracellular space] + H+ [extracellular space] → Glycerol 3-phosphate [cytosol] + H+ [cytosol]
   Genes: k141_413_320

55. Glycine betaine transport via ABC system
   ATP [cytosol] + Glycine betaine [extracellular space] + H2O [cytosol] → ADP [cytosol] + Glycine betaine [cytosol] + H+ [cytosol] + Phosphate [cytosol]
   Genes: k141_279_13 or (k141_279_13 and k141_279_14) or (k141_279_13 and k141_288_21) or (k141_279_13 and k141_279_14 and k141_279_15)

56. Glycerol-3-phosphate : phosphate antiporter
   Glycerol 3-phosphate [extracellular space] + Phosphate [cytosol] → Glycerol 3-phosphate [cytosol] + Phosphate [extracellular space]
   Genes: k141_413_320

57. Gly-Cys ABC transporters
   ATP [cytosol] + Gly-Cys [extracellular space] + H2O [cytosol] → ADP [cytosol] + Gly-Cys [cytosol] + Phosphate [cytosol]
   Genes: k141_284_48

58. Dipeptide transport via ABC system gly-gln
   ATP [cytosol] + Gly-Gln [extracellular space] + H2O [cytosol] → ADP [cytosol] + Gly-Gln [cytosol] + H+ [cytosol] + Phosphate [cytosol]
   Genes: k141_284_48

59. Tripeptide transport
   ATP [cytosol] + Glycine-glycine-glutamine tripeptide [extracellular space] + H2O [cytosol] → ADP [cytosol] + Glycine-glycine-glutamine tripeptide [cytosol] + H+ [cytosol] + Phosphate [cytosol]
   Genes: k141_284_48

60. Gly-Leu ABC transporters
   ATP [cytosol] + Gly-Leu [extracellular space] + H2O [cytosol] → ADP [cytosol] + Gly-Leu [cytosol] + Phosphate [cytosol]
   Genes: k141_284_48

61. Dipeptide transport via ABC system gly-met
   ATP [cytosol] + Gly-Met [extracellular space] + H2O [cytosol] → ADP [cytosol] + Gly-Met [cytosol] + H+ [cytosol] + Phosphate [cytosol]
   Genes: k141_284_48

62. Gly-Phe ABC transporters
   ATP [cytosol] + Gly-Phe [extracellular space] + H2O [cytosol] → ADP [cytosol] + Gly-Phe [cytosol] + Phosphate [cytosol]
   Genes: k141_284_48

63. Gly-Try ABC transporters
   ATP [cytosol] + Gly-Tyr [extracellular space] + H2O [cytosol] → ADP [cytosol] + Gly-Tyr [cytosol] + Phosphate [cytosol]
   Genes: k141_284_48

64. Glycine transport via ABC system
   ATP [cytosol] + Glycine [periplasm] + H2O [cytosol] → ADP [cytosol] + Glycine [cytosol] + H+ [cytosol] + Phosphate [cytosol]
   Genes: k141_28_136 or k141_494_61

65. Glutathione transport
   ATP [cytosol] + Reduced glutathione [extracellular space] + H2O [cytosol] → ADP [cytosol] + Reduced glutathione [cytosol] + H+ [cytosol] + Phosphate [cytosol]
   Genes: k141_413_288

66. H2s transport (diffusion)
   Hydrogen sulfide [cytosol] ⇌ Hydrogen sulfide [extracellular space]
   Genes: none (spontaneous)

67. Bicarbonate transport via ABC
   ATP [cytosol] + H2O [cytosol] + Bicarbonate [extracellular space] → ADP [cytosol] + H+ [cytosol] + Bicarbonate [cytosol] + Phosphate [cytosol]
   Genes: k141_618_82

68. Heme transport via ABC system, EC 3.6.3.41
   ATP [cytosol] + H2O [cytosol] + Protoheme [extracellular space] → ADP [cytosol] + H+ [cytosol] + Protoheme [cytosol] + Phosphate [cytosol]
   Genes: k141_583_14

69. L-histidine transport via ABC system, EC 3.6.3.21
   ATP [cytosol] + H2O [cytosol] + L-Histidine [extracellular space] → ADP [cytosol] + H+ [cytosol] + L-Histidine [cytosol] + Phosphate [cytosol]
   Genes: k141_329_74 or k141_413_288 or k141_494_61 or k141_536_22

70. Hydroxymethl pyrimidine phosphate ABC transport
   4-Amino-5-hydroxymethyl-2-methylpyrimidine [extracellular space] + ATP [cytosol] + H2O [cytosol] → 4-Amino-5-hydroxymethyl-2-methylpyrimidine [cytosol] + ADP [cytosol] + H+ [cytosol] + Phosphate [cytosol]
   Genes: k141_618_8

71. Na+/succinate symporter
   Sodium [extracellular space] + Succinate [extracellular space] → Sodium [cytosol] + Succinate [cytosol]
   Genes: k141_284_131

72. Ydroxyphenylacetate transport in via proton symporter
   4-Hydroxyphenylacetate [extracellular space] + H+ [extracellular space] → 4-Hydroxyphenylacetate [cytosol] + H+ [cytosol]

73. L-isoleucine transport via ABC system
   ATP [cytosol] + H2O [cytosol] + L-Isoleucine [extracellular space] → ADP [cytosol] + H+ [cytosol] + L-Isoleucine [cytosol] + Phosphate [cytosol]
   Genes: k141_329_76 or k141_413_288 or k141_494_61 or k141_536_22

74. Inositol transport in via ABC transport
   ATP [cytosol] + H2O [cytosol] + Myo-Inositol [extracellular space] → ADP [cytosol] + H+ [cytosol] + Myo-Inositol [cytosol] + Phosphate [cytosol]
   Genes: k141_485_53

75. Inositol transport in via proton symport
   H+ [extracellular space] + Myo-Inositol [extracellular space] → H+ [cytosol] + Myo-Inositol [cytosol]
   Genes: k141_28_99 or k141_317_111

76. Lactose transport via ABC system (import)
   ATP [cytosol] + H2O [cytosol] + Lactose [extracellular space] → ADP [cytosol] + H+ [cytosol] + Lactose [cytosol] + Phosphate [cytosol]

77. Cysteate transport via ABC system
   L-Cysteate [extracellular space] + ATP [cytosol] + H2O [cytosol] → L-Cysteate [cytosol] + ADP [cytosol] + H+ [cytosol] + Phosphate [cytosol]
   Genes: k141_541_319

78. L-leucine transport via ABC system
   ATP [cytosol] + H2O [cytosol] + L-Leucine [extracellular space] → ADP [cytosol] + H+ [cytosol] + L-Leucine [cytosol] + Phosphate [cytosol]
   Genes: k141_329_76 or k141_413_288 or k141_494_61 or k141_536_22

79. Lipoate transport via proton symport
   H+ [extracellular space] + Lipoate [extracellular space] → H+ [cytosol] + Lipoate [cytosol]
   Genes: k141_69_30

80. Laminoribiose transport via ABC-transporter
   ATP [cytosol] + H2O [cytosol] + Laminaribiose [extracellular space] → ADP [cytosol] + H+ [cytosol] + Laminaribiose [cytosol] + Phosphate [cytosol]

81. Tripeptide transport
   ATP [cytosol] + H2O [cytosol] + Lysine-glutamine-glycine tripeptide [extracellular space] → ADP [cytosol] + H+ [cytosol] + Lysine-glutamine-glycine tripeptide [cytosol] + Phosphate [cytosol]
   Genes: k141_284_48

82. D-Malate transport (transport mechanism unknown - evidence from biolog data)
   D-Malate [extracellular space] ⇌ D-Malate [cytosol]

83. L malate reversible transport via proton symport
   H+ [extracellular space] + L-Malate [extracellular space] → H+ [cytosol] + L-Malate [cytosol]
   Genes: k141_480_161

84. Namalate symporter
   L-Malate [extracellular space] + Sodium [extracellular space] → L-Malate [cytosol] + Sodium [cytosol]
   Genes: k141_284_131

85. Mannotetraose transport via ABC transporter
   ATP [cytosol] + H2O [cytosol] + Mannotetraose [extracellular space] → ADP [cytosol] + H+ [cytosol] + Mannotetraose [cytosol] + Phosphate [cytosol]

86. L methionine R oxide transport via ABC system
   ATP [cytosol] + H2O [cytosol] + L methionine R oxide [extracellular space] → ADP [cytosol] + H+ [cytosol] + L methionine R oxide [cytosol] + Phosphate [cytosol]
   Genes: k141_279_13

87. L methionine S oxide transport via ABC system
   ATP [cytosol] + H2O [cytosol] + L Methionine S oxide [extracellular space] → ADP [cytosol] + H+ [cytosol] + L Methionine S oxide [cytosol] + Phosphate [cytosol]
   Genes: k141_279_13

88. L-methionine transport via ABC system
   ATP [cytosol] + H2O [cytosol] + L-Methionine [extracellular space] → ADP [cytosol] + H+ [cytosol] + L-Methionine [cytosol] + Phosphate [cytosol]
   Genes: k141_178_50 or k141_279_13 or k141_288_21 or k141_413_288 or k141_494_61 or k141_536_22

89. Na+/fumarate symporter
   Fumarate [extracellular space] + Sodium [extracellular space] → Fumarate [cytosol] + Sodium [cytosol]
   Genes: k141_284_131

90. Methanesulfonate transport via ABC system
   ATP [cytosol] + H2O [cytosol] + Methanesulfonate [extracellular space] → ADP [cytosol] + H+ [cytosol] + Methanesulfonate [cytosol] + Phosphate [cytosol]
   Genes: k141_541_319

91. NADH: quinone oxidoreductas, NQR-type
   4 H+ [cytosol] + Sodium [cytosol] + Nicotinamide adenine dinucleotide - reduced [cytosol] + Ubiquinone-8 [cytosol] → 3 H+ [periplasm] + Sodium [periplasm] + Nicotinamide adenine dinucleotide [cytosol] + Ubiquinol-8 [cytosol]
   Genes: k141_541_284 and k141_541_285 and k141_541_286 and k141_541_288

92. Potassium/sodium symport system (periplasm)
   Potassium [periplasm] + Sodium [periplasm] → Potassium [cytosol] + Sodium [cytosol]
   Genes: k141_327_16

93. Potassium transport via uniport (facilitated diffusion)
   Potassium [extracellular space] ⇌ Potassium [cytosol]
   Genes: k141_160_60

94. NAKtr
   Potassium [cytosol] + Sodium [extracellular space] → Potassium [extracellular space] + Sodium [cytosol]
   Genes: k141_327_47

95. Potassium ABC transporter, EC 3.6.3.10, 3.6.3.12
   ATP [cytosol] + H2O [cytosol] + Potassium [extracellular space] → ADP [cytosol] + H+ [cytosol] + Potassium [cytosol] + Phosphate [cytosol]
   Genes: k141_28_76 or k141_397_16 or k141_397_17 or (k141_397_15 and k141_397_16 and k141_397_17)

96. Sodium proton antiporter (H:NA is 2)
   2 H+ [extracellular space] + Sodium [cytosol] → 2 H+ [cytosol] + Sodium [extracellular space]
   Genes: k141_413_286 or k141_77_142 or (k141_413_286 and k141_465_87)

97. Ammonia ireversible transport (periplasm)
   H+ [periplasm] + Ammonium [periplasm] → H+ [cytosol] + Ammonium [cytosol]
   Genes: k141_284_124

98. Octadecenoate transport via proton symport
   H+ [periplasm] + Octadecenoate (n-C18:1) [periplasm] → H+ [cytosol] + Octadecenoate (n-C18:1) [cytosol]

99. OXAt_1
   Oxalate [extracellular space] ⇌ Oxalate [cytosol]

100. PIMEtr
   Pimelate [extracellular space] → Pimelate [cytosol]

101. Phosphate transport via ABC system, EC 3.6.3.27
   ATP [cytosol] + H2O [cytosol] + Phosphate [extracellular space] → ADP [cytosol] + H+ [cytosol] + 2 Phosphate [cytosol]
   Genes: k141_275_46 or k141_275_47 or k141_275_48 or k141_275_49 or k141_327_46 or (k141_275_47 and k141_275_49) or (k141_275_48 and k141_275_49) or (k141_275_46 and k141_275_47 and k141_275_49) or (k141_275_46 and k141_275_48 and k141_275_49) or (k141_275_47 and k141_275_48 and k141_275_49) or (k141_275_46 and k141_275_47 and k141_275_48 and k141_275_49)

102. Phosphate transport in/out via three Na+ symporter
   3 Sodium [extracellular space] + Phosphate [extracellular space] → 3 Sodium [cytosol] + Phosphate [cytosol]
   Genes: k141_494_87

103. Inorganic diphosphatase (sodium translocation)
   H2O [cytosol] + Sodium [cytosol] + Diphosphate [cytosol] → H+ [cytosol] + Sodium [extracellular space] + 2 Phosphate [cytosol]
   Genes: k141_413_75

104. Propanoyl phosphate transport (transport mechanism unknown - evidence from biolog data)
   Propanoyl phosphate [extracellular space] ⇌ Propanoyl phosphate [cytosol]

105. Diphosphate transport in via ABC system
   ATP [cytosol] + H2O [cytosol] + Diphosphate [extracellular space] → ADP [cytosol] + H+ [cytosol] + Phosphate [cytosol] + Diphosphate [cytosol]
   Genes: k141_275_46 and k141_275_47 and k141_275_49

106. Diphosphate transporter,
   H+ [extracellular space] + Diphosphate [extracellular space] → H+ [cytosol] + Diphosphate [cytosol]
   Genes: k141_327_46

107. L-proline transport via ABC system
   ATP [cytosol] + H2O [cytosol] + L-Proline [extracellular space] → ADP [cytosol] + H+ [cytosol] + Phosphate [cytosol] + L-Proline [cytosol]
   Genes: k141_413_288 or k141_494_61 or k141_536_22 or (k141_279_13 and k141_279_14) or (k141_279_13 and k141_279_14 and k141_279_15)

108. Putrescine transport via ABC system, EC 3.6.3.31
   ATP [cytosol] + H2O [cytosol] + Putrescine [extracellular space] → ADP [cytosol] + H+ [cytosol] + Phosphate [cytosol] + Putrescine [cytosol]
   Genes: k141_378_11 or (k141_378_11 and k141_378_12) or (k141_378_11 and k141_378_13) or (k141_378_11 and k141_378_12 and k141_378_13) or (k141_378_11 and k141_378_12 and k141_378_13 and k141_378_14)

109. Agmatine/putrescine antiporter (periplasm)
   Agmatine [periplasm] + Putrescine [cytosol] ⇌ Agmatine [cytosol] + Putrescine [periplasm]

110. Riboflavin transport in via proton symport
   H+ [extracellular space] + Riboflavin C17H20N4O6 [extracellular space] → H+ [cytosol] + Riboflavin C17H20N4O6 [cytosol]
   Genes: k141_343_19

111. SALCt
   Salicylate [extracellular space] ⇌ Salicylate [cytosol]

112. Tripeptide transport
   ATP [cytosol] + H2O [cytosol] + Serine-glutamine-glycine tripeptide [extracellular space] → ADP [cytosol] + H+ [cytosol] + Phosphate [cytosol] + Serine-glutamine-glycine tripeptide [cytosol]
   Genes: k141_284_48

113. L-serine transport via ABC system (periplasm)
   ATP [cytosol] + H2O [cytosol] + L-Serine [periplasm] → ADP [cytosol] + H+ [cytosol] + Phosphate [cytosol] + L-Serine [cytosol]
   Genes: k141_28_136

114. Siderophore Mediated Iron Acquisition: Staphyloferrin A transport via ABC
   ATP [cytosol] + H2O [cytosol] + Iron bound extracellular staphyloferrin B [extracellular space] → ADP [cytosol] + Fe2+ [cytosol] + H+ [cytosol] + Phosphate [cytosol] + Staphyloferrin B [cytosol]
   Genes: k141_419_154

115. STFRNBt
   Staphyloferrin B [cytosol] → Staphyloferrin B [extracellular space]

116. Siderophore Mediated Iron Acquisition: Staphyloferrin B transport via ABC
   ATP [cytosol] + H2O [cytosol] + Iron bound extracellular staphyloferrin A [extracellular space] → ADP [cytosol] + Fe2+ [cytosol] + H+ [cytosol] + Phosphate [cytosol] + Staphyloferrin A [cytosol]
   Genes: k141_419_154 and k141_583_14

117. Siderophore Mediated Iron Acquisition: Staphyloferrin A export
   ATP [cytosol] + H2O [cytosol] + Staphyloferrin A [cytosol] → ADP [cytosol] + H+ [cytosol] + Phosphate [cytosol] + Staphyloferrin A [extracellular space]
   Genes: k141_419_154

118. Sulfate transport in via proton symport
   H+ [extracellular space] + Sulfate [extracellular space] → H+ [cytosol] + Sulfate [cytosol]
   Genes: k141_70_78

119. Spermidine transport via ABC system, EC 3.6.3.31
   ATP [cytosol] + H2O [cytosol] + Spermidine [extracellular space] → ADP [cytosol] + H+ [cytosol] + Phosphate [cytosol] + Spermidine [cytosol]
   Genes: k141_378_11 or k141_378_13 or (k141_378_11 and k141_378_12) or (k141_378_11 and k141_378_13) or (k141_378_11 and k141_378_12 and k141_378_13) or (k141_378_11 and k141_378_12 and k141_378_13 and k141_378_14)

120. Sulfate transport via ABC system, EC 3.6.3.25
   ATP [cytosol] + H2O [cytosol] + Sulfate [extracellular space] → ADP [cytosol] + H+ [cytosol] + Phosphate [cytosol] + Sulfate [cytosol]
   Genes: k141_178_59 or k141_329_74 or k141_419_154 or k141_536_22 or k141_70_78

121. Sulfur diffusion
   Sulfur [extracellular space] ⇌ Sulfur [cytosol]
   Genes: none (spontaneous)

122. D-tartrate transport (transport mechanism unknown - evidence from biolog data)
   D-tartrate [extracellular space] ⇌ D-tartrate [cytosol]

123. Taurine transport via ABC system, EC 3.6.3.36
   ATP [cytosol] + H2O [cytosol] + Taurine [extracellular space] → ADP [cytosol] + H+ [cytosol] + Phosphate [cytosol] + Taurine [cytosol]
   Genes: k141_541_319

124. Thiamine transport via ABC system
   ATP [cytosol] + H2O [cytosol] + Thiamin [extracellular space] → ADP [cytosol] + H+ [cytosol] + Phosphate [cytosol] + Thiamin [cytosol]
   Genes: k141_618_8

125. Thiosulfate transport via ABC system, EC 3.6.3.25
   ATP [cytosol] + H2O [cytosol] + Thiosulfate [extracellular space] → ADP [cytosol] + H+ [cytosol] + Phosphate [cytosol] + Thiosulfate [cytosol]
   Genes: k141_419_154

126. Urate permease
   H+ [extracellular space] + Urate [extracellular space] → H+ [cytosol] + Urate [cytosol]
   Genes: k141_160_70 or k141_502_87

127. Uracil transport in via proton symport
   H+ [extracellular space] + Uracil [extracellular space] → H+ [cytosol] + Uracil [cytosol]
   Genes: k141_160_70 or k141_502_87

128. L-valine transport via ABC system
   ATP [cytosol] + H2O [cytosol] + L-Valine [extracellular space] → ADP [cytosol] + H+ [cytosol] + Phosphate [cytosol] + L-Valine [cytosol]
   Genes: k141_329_76 or k141_413_288 or k141_494_61 or k141_536_22

129. Xanthine transport in via proton symport
   H+ [extracellular space] + Xanthine [extracellular space] → H+ [cytosol] + Xanthine [cytosol]
   Genes: k141_160_70 or k141_502_87

130. Xylotriose ABC transport
   ATP [cytosol] + H2O [cytosol] + Xylotriose [extracellular space] → ADP [cytosol] + H+ [cytosol] + Phosphate [cytosol] + Xylotriose [cytosol]
   Genes: k141_288_159

131. Oligo-xylan ABC transport
   ATP [cytosol] + H2O [cytosol] + Xylan (4 backbone units, 1 glcur side chain) [extracellular space] → ADP [cytosol] + H+ [cytosol] + Phosphate [cytosol] + Xylan (4 backbone units, 1 glcur side chain) [cytosol]
   Genes: k141_288_159

132. Xylobiose ABC transport
   ATP [cytosol] + H2O [cytosol] + Xylobiose [extracellular space] → ADP [cytosol] + H+ [cytosol] + Phosphate [cytosol] + Xylobiose [cytosol]
   Genes: k141_288_159

133. D-xylose transport via ABC system
   ATP [cytosol] + H2O [cytosol] + D-Xylose [extracellular space] → ADP [cytosol] + H+ [cytosol] + Phosphate [cytosol] + D-Xylose [cytosol]
   Genes: k141_284_66 or k141_288_159

134. D-xylose transport in via proton symport
   H+ [extracellular space] + D-Xylose [extracellular space] → H+ [cytosol] + D-Xylose [cytosol]
   Genes: k141_317_111 or k141_536_145

135. Zinc transport via ABC system, EC 3.6.3.5
   ATP [cytosol] + H2O [cytosol] + Zinc [extracellular space] → ADP [cytosol] + H+ [cytosol] + Phosphate [cytosol] + Zinc [cytosol]
   Genes: k141_413_277 or k141_494_76 or k141_70_164 or (k141_317_133 and k141_70_164)

136. Facilitated diffusion
   Folate [extracellular space] → Folate [cytosol]
   Genes: k141_343_19

137. Acetoin transport via ABC system
   R Acetoin [extracellular space] + ATP [cytosol] + H2O [cytosol] → R Acetoin [cytosol] + ADP [cytosol] + H+ [cytosol] + Phosphate [cytosol]
   Genes: k141_178_50 or (k141_485_53 and k141_502_79)

138. Acetoin efflux  via ABC system
   R Acetoin [cytosol] + ATP [cytosol] + H2O [cytosol] → R Acetoin [extracellular space] + ADP [cytosol] + H+ [cytosol] + Phosphate [cytosol]
   Genes: k141_485_53 and k141_502_79

139. Cobalt (Co+2) transport via diffusion (extracellular to cytoplasm)
   Co2+ [cytosol] ⇌ Co2+ [extracellular space]
   Genes: k141_220_20 or k141_413_78

140. Cobalt transport via ABC system
   ATP [cytosol] + Co2+ [extracellular space] + H2O [cytosol] → ADP [cytosol] + Co2+ [cytosol] + H+ [cytosol] + Phosphate [cytosol]
   Genes: k141_343_19 or k141_413_277 or k141_541_319 or k141_93_93

141. Copper transport via ABC system, EC 3.6.3.4
   ATP [cytosol] + Copper [extracellular space] + H2O [cytosol] → ADP [cytosol] + Copper [cytosol] + H+ [cytosol] + Phosphate [cytosol]
   Genes: k141_541_265

142. Copper export via ATPase, EC 3.6.3.4
   ATP [cytosol] + Copper [cytosol] + H2O [cytosol] → ADP [cytosol] + Copper [extracellular space] + H+ [cytosol] + Phosphate [cytosol]
   Genes: k141_541_265

143. LACLt2
   L-Lactate [extracellular space] ⇌ L-Lactate [cytosol]
   Genes: k141_288_108

144. Malate HNa lactate antiporter
   2 H+ [extracellular space] + L-Lactate [cytosol] + L-Malate [extracellular space] + Sodium [cytosol] → 2 H+ [cytosol] + L-Lactate [extracellular space] + L-Malate [cytosol] + Sodium [extracellular space]
   Genes: k141_465_87

145. D-methionine transport via ABC system
   ATP [cytosol] + H2O [cytosol] + D-Methionine [extracellular space] → ADP [cytosol] + H+ [cytosol] + D-Methionine [cytosol] + Phosphate [cytosol]
   Genes: k141_178_50 or k141_279_13 or k141_288_21 or (k141_279_14 and k141_329_74)

146. Methionine antiporter
   H+ [extracellular space] + D-Methionine [cytosol] → H+ [cytosol] + D-Methionine [extracellular space]
   Genes: k141_284_199

147. Magnesium transport via ABC system, EC 3.6.3.2
   ATP [cytosol] + H2O [cytosol] + Magnesium [extracellular space] → ADP [cytosol] + H+ [cytosol] + Magnesium [cytosol] + Phosphate [cytosol]
   Genes: k141_413_78 or k141_485_9

148. Magnesium transport in/out via permease (no H+)
   Magnesium [cytosol] ⇌ Magnesium [extracellular space]
   Genes: k141_160_62 or k141_220_20 or k141_413_78 or k141_77_115

149. Manganese transport via ABC system, EC 3.6.3.35
   ATP [cytosol] + H2O [cytosol] + Manganese [extracellular space] → ADP [cytosol] + H+ [cytosol] + Manganese [cytosol] + Phosphate [cytosol]
   Genes: k141_618_8 or k141_70_164 or (k141_317_133 and k141_70_164)

150. Mn2t
   2 H+ [extracellular space] + Manganese [cytosol] → 2 H+ [cytosol] + Manganese [extracellular space]
   Genes: k141_593_44

151. Manganese transport in via proton symport
   H+ [extracellular space] + Manganese [extracellular space] → H+ [cytosol] + Manganese [cytosol]
   Genes: k141_593_44

152. Molybdate transport via ABC system, EC 3.6.3.29
   ATP [cytosol] + H2O [cytosol] + Molybdate [extracellular space] → ADP [cytosol] + H+ [cytosol] + Molybdate [cytosol] + Phosphate [cytosol]
   Genes: k141_150_3 or (k141_378_13 and k141_618_82)

153. T06232b, EC 3.6.3.29
   ATP [cytosol] + H2O [cytosol] + Molybdate [cytosol] → ADP [cytosol] + H+ [cytosol] + Molybdate [extracellular space] + Phosphate [cytosol]
   Genes: k141_378_13 and k141_618_82

154. Nickel transport via ABC system, EC 3.6.3.24
   ATP [cytosol] + H2O [cytosol] + Nickel [extracellular space] → ADP [cytosol] + H+ [cytosol] + Nickel [cytosol] + Phosphate [cytosol]
   Genes: k141_494_61

155. Nickel transport in/out via permease(noH+)
   Nickel [cytosol] ⇌ Nickel [extracellular space]
   Genes: k141_220_20

156. D-ribose transport via ABC system, EC 3.6.3.17
   ATP [cytosol] + H2O [cytosol] + D-Ribose [extracellular space] → ADP [cytosol] + H+ [cytosol] + Phosphate [cytosol] + D-Ribose [cytosol]
   Genes: k141_284_66 or k141_343_19 or k141_413_69

157. D ribose transport out via ABC system
   ATP [cytosol] + H2O [cytosol] + D-Ribose [cytosol] → ADP [cytosol] + H+ [cytosol] + Phosphate [cytosol] + D-Ribose [extracellular space]
   Genes: k141_413_69

Subsystem: Transport